# Glutathione metabolism - Pseudomonas putida DLL-E4
KEGG pathway ppud00480
Organism: Pseudomonas putida DLL-E4 (Prokaryotes > Bacteria > other Gammaproteobacteria > Pseudomonas)
The steps and any description are KEGG's general ones. This genome's genes are matched to them by orthology.
Class: Metabolism > Metabolism of other amino acids

## Glutathione biosynthesis, glutamate => glutathione (module M00118, complete in this genome)
Step 1: L-Glutamate => gamma-L-Glutamyl-L-cysteine. ATP + L-Glutamate + L-Cysteine <=> ADP + Orthophosphate + gamma-L-Glutamyl-L-cysteine (R00894, EC 6.3.2.2). Catalysed by glutamate---cysteine ligase: DW66_0246; glutamate---cysteine ligase / carboxylate-amine ligase: DW66_2982.
Step 2: gamma-L-Glutamyl-L-cysteine => Glutathione. ATP + gamma-L-Glutamyl-L-cysteine + Glycine <=> ADP + Orthophosphate + Glutathione (R00497, EC 6.3.2.3). Catalysed by glutathione synthase: DW66_5228.

## Further reactions
- 5-Oxoproline => L-Glutamate. ATP + 5-Oxoproline + 2 H2O <=> ADP + Orthophosphate + L-Glutamate (R00251, EC 3.5.2.9). Catalysed by 5-oxoprolinase (ATP-hydrolysing) subunit A: DW66_2421, DW66_4372; 5-oxoprolinase (ATP-hydrolysing) subunit B: DW66_4371; 5-oxoprolinase (ATP-hydrolysing) subunit C: DW66_4370.
- NADPH + Glutathione disulfide => NADP+ + Glutathione. 2 Glutathione + NADP+ <=> Glutathione disulfide + NADPH + H+ (R00115, EC 1.8.1.7). Catalysed by glutathione reductase (NADPH): DW66_3731.
- Glutathione => Glutathione disulfide. Hydrogen peroxide + 2 Glutathione <=> Glutathione disulfide + 2 H2O (R00274, EC 1.11.1.9). Catalysed by glutathione peroxidase: DW66_0795, DW66_1259, DW66_1621, DW66_1798.
- Glutathione => Cys-Gly + L-Glutamate. Glutathione + H2O <=> Cys-Gly + L-Glutamate (R00494, EC 3.4.19.13). Catalysed by gamma-glutamyltranspeptidase / glutathione hydrolase: DW66_3296, DW66_4881.
- Cys-Gly => Glycine + L-Cysteine. Cys-Gly + H2O <=> L-Cysteine + Glycine (R00899, EC 3.4.11.1, 3.4.11.2). Catalysed by leucyl aminopeptidase: DW66_0970; aminopeptidase N: DW66_1893.
- Glutathione + L-Amino acid => (5-L-Glutamyl)-L-amino acid + Cys-Gly. Glutathione + L-Amino acid <=> Cys-Gly + (5-L-Glutamyl)-L-amino acid (R01262, EC 2.3.2.2). Catalysed by gamma-glutamyltranspeptidase / glutathione hydrolase: DW66_3296, DW66_4881.
- RX + Glutathione => R-S-Glutathione. RX + Glutathione <=> Halide + R-S-Glutathione (R03522, EC 2.5.1.18). Catalysed by glutathione S-transferase: DW66_0172, DW66_1748, DW66_1813, DW66_1899, DW66_2323, DW66_3481, DW66_4487, DW66_4736, DW66_5889.
- R-S-Glutathione => R-S-Cysteinylglycine + L-Glutamate. R-S-Glutathione + H2O <=> R-S-Cysteinylglycine + L-Glutamate (R03916, EC 2.3.2.2). Catalysed by gamma-glutamyltranspeptidase / glutathione hydrolase: DW66_3296, DW66_4881.
- R-S-Cysteinylglycine => S-Substituted L-cysteine + Glycine. R-S-Cysteinylglycine + H2O <=> S-Substituted L-cysteine + Glycine (R04951, EC 3.4.11.1, 3.4.11.2). Catalysed by leucyl aminopeptidase: DW66_0970; aminopeptidase N: DW66_1893.
- Glutathione <=> Cys-Gly + 5-Oxoproline (R11861, EC 4.3.2.7). Catalysed by glutathione-specific gamma-glutamylcyclotransferase: DW66_5460, DW66_5580.
- Glutathione => Glutathione disulfide. 2 Glutathione + ROOH <=> Glutathione disulfide + H2O + ROH (R12578, EC 1.11.1.27). Catalysed by glutaredoxin/glutathione-dependent peroxiredoxin: DW66_2910.
- NADP+ => NADPH. Isocitrate + NADP+ <=> 2-Oxoglutarate + CO2 + NADPH + H+ (R00267, EC 1.1.1.42). Catalysed by isocitrate dehydrogenase: DW66_3868, DW66_3869.
- NADP+ => NADPH. 6-Phospho-D-gluconate + NADP+ <=> D-Ribulose 5-phosphate + CO2 + NADPH + H+ (R01528, EC 1.1.1.44). Catalysed by 6-phosphogluconate dehydrogenase: DW66_3895.
- NADP+ => NADPH. 6-Phospho-D-gluconate + NADP+ <=> 6-Phospho-2-dehydro-D-gluconate + NADPH + H+ (R02034, EC 1.1.1.43). Catalysed by phosphogluconate 2-dehydrogenase: DW66_3112.
- NADP+ => NADPH. beta-D-Glucose 6-phosphate + NADP+ <=> D-Glucono-1,5-lactone 6-phosphate + NADPH + H+ (R02736, EC 1.1.1.363, 1.1.1.49). Catalysed by glucose-6-phosphate 1-dehydrogenase: DW66_1010, DW66_1335, DW66_3894, DW66_5771.
- L-Ornithine => Putrescine. L-Ornithine <=> Putrescine + CO2 (R00670, EC 4.1.1.17). Catalysed by ornithine decarboxylase: DW66_0894, DW66_2226.

## Modules complete in this genome
- Glutathione biosynthesis, glutamate => glutathione (M00118)
